One subsystem of Path2Models BMID000000141296, a genome-scale metabolic model of Pyrococcus abyssi (strain GE5 / Orsay): 3 reactions and 5 genes.
The model assigns no subsystems; reactions are grouped by the KEGG pathway of their KEGG reaction, so a group may be only a fragment of its pathway. Arrows are two-way because the pipeline did not curate directions.

- H(+) + 5'-S-methyl-5'-thioadenosine + spermine(4+) ⇌ spermidine(3+) + S-adenosylmethioninaminium in the intracellular. S-adenosylmethioninamine:spermidine 3-aminopropyltransferase (EC 2.5.1.16, 2.5.1.22), encoded by PAB2221.
- 3-oxopropanoate + L-glutamate ⇌ beta-alanine zwitterion + 2-oxoglutarate in the intracellular. beta-alanine:2-oxoglutarate aminotransferase (EC 2.6.1.19, 2.6.1.55), encoded by PAB0086 or PAB0501 or PAB1921 or PAB2386.
- 3-oxopropanoate + L-alanine zwitterion ⇌ beta-alanine zwitterion + pyruvate in the intracellular. L-Alanine:3-oxopropanoate aminotransferase (EC 2.6.1.18), encoded by PAB0086 or PAB0501 or PAB1921 or PAB2386.

Genes: PAB2221, PAB0086, PAB0501, PAB1921, PAB2386

Subsystem: beta-Alanine metabolism